Pathway: Degradation of aromatic compounds - Salinicoccus bachuensis
KEGG pathway sbah01220
Organism: Salinicoccus bachuensis (Prokaryotes > Bacteria > Bacilli > Salinicoccus)
The steps and any description are KEGG's general ones. This genome's genes are matched to them by orthology.
Only part of this genome's gene assignments is listed here.
Class: Pathway map

Reactions:
* 4-Hydroxy-2-oxopentanoate => Pyruvate + Acetaldehyde. Acetaldehyde + Pyruvate <=> 4-Hydroxy-2-oxopentanoate (R00750, EC 4.1.3.39). Catalysed by 4-hydroxy 2-oxovalerate aldolase: dmpG (RQP18_11335).
* Acetaldehyde => Acetyl-CoA. Acetaldehyde + CoA + NAD+ <=> Acetyl-CoA + NADH + H+ (R00228, EC 1.2.1.10). Catalysed by acetaldehyde/propanal dehydrogenase: RQP18_11340.
* Propanal => Propanoyl-CoA. Propanal + NAD+ + CoA <=> Propanoyl-CoA + NADH + H+ (R09097, EC 1.2.1.87). Catalysed by acetaldehyde/propanal dehydrogenase: RQP18_11340.
* 4-Methylbenzyl alcohol => p-Tolualdehyde. 4-Methylbenzyl alcohol + NAD+ <=> p-Tolualdehyde + NADH + H+ (R05282, EC 1.1.1.90). Catalysed by aryl-alcohol dehydrogenase: RQP18_11905.
* 2-Methylbenzyl alcohol => 2-Methylbenzaldehyde. 2-Methylbenzyl alcohol + NAD+ <=> 2-Methylbenzaldehyde + NADH + H+ (R05348, EC 1.1.1.90). Catalysed by aryl-alcohol dehydrogenase: RQP18_11905.
* 3-Methylbenzyl alcohol => 3-Methylbenzaldehyde. 3-Methylbenzyl alcohol + NAD+ <=> 3-Methylbenzaldehyde + NADH + H+ (R05347, EC 1.1.1.90). Catalysed by aryl-alcohol dehydrogenase: RQP18_11905.
* 2-Hydroxy-5-carboxymethylmuconate semialdehyde => 5-Carboxymethyl-2-hydroxymuconate. 2-Hydroxy-5-carboxymethylmuconate semialdehyde + NAD+ + H2O <=> 5-Carboxymethyl-2-hydroxymuconate + NADH + H+ (R04418, EC 1.2.1.60). Catalysed by 5-carboxymethyl-2-hydroxymuconic-semialdehyde dehydrogenase: hpaE (RQP18_12095).
* Benzyl alcohol => Benzaldehyde. Benzyl alcohol + NAD+ <=> Benzaldehyde + NADH + H+ (R01763, EC 1.1.1.90). Catalysed by aryl-alcohol dehydrogenase: RQP18_11905.
* 1-Hydroxymethylnaphthalene => 1-Naphthaldehyde. 1-Hydroxymethylnaphthalene + NAD+ <=> 1-Naphthaldehyde + NADH + H+ (R06917, EC 1.1.1.1). Catalysed by S-(hydroxymethyl)glutathione dehydrogenase / alcohol dehydrogenase: RQP18_07805.
* (2-Naphthyl)methanol => 2-Naphthaldehyde. (2-Naphthyl)methanol + NAD+ <=> 2-Naphthaldehyde + NADH + H+ (R06927, EC 1.1.1.1). Catalysed by S-(hydroxymethyl)glutathione dehydrogenase / alcohol dehydrogenase: RQP18_07805.
